Parageobacillus_toebii_MAG_01_testmultiplegenomes (TheMEMOLab/SalmonMicrobialGenomeAtlas_SMGA): Purine metabolism
Organism: Parageobacillus toebii
48 reactions and 33 genes.
The model file names no subsystems; reactions are grouped by the subsystem or pathway that their identifiers have in BiGG, VMH, KEGG or MetaCyc, so a group may be only a fragment of its pathway.

- ATP + H2O -> 2 H+ + Diphosphate + AMP in the cytosol. ATP diphosphohydrolase diphosphate forming (EC 3.6.1.8), encoded by Parageobacillus_toebii_MAG_01__testmultiplegenomes.RAST.CDS.1643.
- ATP -> H+ + Diphosphate + CAMP in the cytosol. ATP diphosphate lyase cyclizing 3 5 cyclic AMP forming (EC 4.6.1.1), encoded by Parageobacillus_toebii_MAG_01__testmultiplegenomes.RAST.CDS.1080.
- ATP + H+ + AMP <-> 2 ADP in the cytosol. ATP AMP phosphotransferase (EC 2.7.4.3), encoded by Parageobacillus_toebii_MAG_01__testmultiplegenomes.RAST.CDS.16.
- H2O + AMP -> Phosphate + Adenosine in the cytosol. Adenosine 5 monophosphate phosphohydrolase (EC 3.1.3.5), encoded by Parageobacillus_toebii_MAG_01__testmultiplegenomes.RAST.CDS.481.
- Phosphate + Adenosine <-> Adenine + Alpha-D-Ribose 1-phosphate in the cytosol. Adenosine phosphate alpha D ribosyltransferase (EC 2.4.2.1), encoded by Parageobacillus_toebii_MAG_01__testmultiplegenomes.RAST.CDS.503.
- 5-Phospho-alpha-D-ribose 1-diphosphate + Adenine -> H+ + Diphosphate + AMP in the cytosol. AMP diphosphate phospho D ribosyltransferase (EC 2.4.2.7, 2.4.2.8), encoded by Parageobacillus_toebii_MAG_01__testmultiplegenomes.RAST.CDS.2105.
- H2O + H+ + Adenine -> Ammonium + Hypoxanthine in the cytosol. Adenine aminohydrolase (EC 3.5.4.2), encoded by Parageobacillus_toebii_MAG_01__testmultiplegenomes.RAST.CDS.981 or Parageobacillus_toebii_MAG_01__testmultiplegenomes.RAST.CDS.725.
- 5-Phospho-alpha-D-ribose 1-diphosphate + Hypoxanthine -> H+ + Diphosphate + IMP in the cytosol. IMP diphosphate phospho D ribosyltransferase (EC 2.4.2.8), encoded by Parageobacillus_toebii_MAG_01__testmultiplegenomes.RAST.CDS.2036.
- H2O + IMP -> Phosphate + Inosine in the cytosol. Inosine 5 monophosphate phosphohydrolase (EC 3.1.3.5, 3.1.3.99), encoded by Parageobacillus_toebii_MAG_01__testmultiplegenomes.RAST.CDS.481.
- Phosphate + Inosine <-> Hypoxanthine + Alpha-D-Ribose 1-phosphate in the cytosol. inosine phosphate alpha D ribosyltransferase (EC 2.4.2.1, 2.4.2.15), encoded by Parageobacillus_toebii_MAG_01__testmultiplegenomes.RAST.CDS.503.
- H2O + NAD+ + Hypoxanthine <-> H+ + NADH + Xanthine in the cytosol. hypoxanthine NAD plus oxidoreductase (EC 1.17.1.4), encoded by Parageobacillus_toebii_MAG_01__testmultiplegenomes.RAST.CDS.2189 or Parageobacillus_toebii_MAG_01__testmultiplegenomes.RAST.CDS.2190.
- H2O + NAD+ + Xanthine -> H+ + NADH + Urate in the cytosol. xanthine NAD plus oxidoreductase (EC 1.1.1.204, 1.17.1.4), encoded by Parageobacillus_toebii_MAG_01__testmultiplegenomes.RAST.CDS.2189 or Parageobacillus_toebii_MAG_01__testmultiplegenomes.RAST.CDS.2190.
- 5-Phospho-alpha-D-ribose 1-diphosphate + Xanthine -> H+ + Diphosphate + Xanthosine 5'-phosphate in the cytosol. XMP pyrophosphate phosphoribosyltransferase (EC 2.4.2.22, 2.4.2.8), encoded by Parageobacillus_toebii_MAG_01__testmultiplegenomes.RAST.CDS.1040.
- H2O + NAD+ + IMP <-> H+ + NADH + Xanthosine 5'-phosphate in the cytosol. IMP NAD plus oxidoreductase (EC 1.1.1.205), encoded by Parageobacillus_toebii_MAG_01__testmultiplegenomes.RAST.CDS.2032.
- ATP + H2O + L-Glutamine + Xanthosine 5'-phosphate -> 3 H+ + Diphosphate + AMP + L-Glutamate + GMP in the cytosol. Xanthosine 5 phosphate L glutamine amido ligase AMP forming (EC 6.3.5.2), encoded by Parageobacillus_toebii_MAG_01__testmultiplegenomes.RAST.CDS.778 or Parageobacillus_toebii_MAG_01__testmultiplegenomes.RAST.CDS.778.
- ATP + H+ + GMP <-> ADP + GDP in the cytosol. ATP GMP phosphotransferase (EC 2.7.4.8), encoded by Parageobacillus_toebii_MAG_01__testmultiplegenomes.RAST.CDS.2139.
- H2O + GMP -> Phosphate + Guanosine in the cytosol. Guanosine 5 monophosphate phosphohydrolase (EC 3.1.3.5), encoded by Parageobacillus_toebii_MAG_01__testmultiplegenomes.RAST.CDS.481.
- Phosphate + Guanosine <-> Guanine + Alpha-D-Ribose 1-phosphate in the cytosol. guanosine phosphate alpha D ribosyltransferase (EC 2.4.2.1, 2.4.2.15), encoded by Parageobacillus_toebii_MAG_01__testmultiplegenomes.RAST.CDS.503.
- 5-Phospho-alpha-D-ribose 1-diphosphate + Guanine -> H+ + Diphosphate + GMP in the cytosol. GMP diphosphate 5 phospho alpha D ribosyltransferase (EC 2.4.2.22, 2.4.2.7, 2.4.2.8), encoded by Parageobacillus_toebii_MAG_01__testmultiplegenomes.RAST.CDS.2036.
- Phosphate + Deoxyguanosine <-> Guanine + 2-Deoxy-D-ribose 1-phosphate in the cytosol. Deoxyguanosine orthophosphate ribosyltransferase (EC 2.4.2.1, 2.4.2.4), encoded by Parageobacillus_toebii_MAG_01__testmultiplegenomes.RAST.CDS.503.
- Phosphate + Deoxyadenosine <-> Adenine + 2-Deoxy-D-ribose 1-phosphate in the cytosol. Deoxyadenosine orthophosphate ribosyltransferase (EC 2.4.2.1), encoded by Parageobacillus_toebii_MAG_01__testmultiplegenomes.RAST.CDS.503.
- Phosphate + Deoxyinosine <-> Hypoxanthine + 2-Deoxy-D-ribose 1-phosphate in the cytosol. Deoxyinosine orthophosphate ribosyltransferase (EC 2.4.2.1, 2.4.2.4), encoded by Parageobacillus_toebii_MAG_01__testmultiplegenomes.RAST.CDS.503.
- Phosphate + Xanthosine <-> Alpha-D-Ribose 1-phosphate + Xanthine in the cytosol. Xanthosine orthophosphate ribosyltransferase (EC 2.4.2.-, 2.4.2.1), encoded by Parageobacillus_toebii_MAG_01__testmultiplegenomes.RAST.CDS.503.
- H2O + Xanthosine 5'-phosphate -> Phosphate + Xanthosine in the cytosol. Xanthosine 5 phosphate phosphohydrolase (EC 3.1.3.5), encoded by Parageobacillus_toebii_MAG_01__testmultiplegenomes.RAST.CDS.481.
- GTP + L-Aspartate + IMP -> 2 H+ + Phosphate + GDP + N6-(1,2-Dicarboxyethyl)-AMP in the cytosol. IMP L aspartate ligase GDP forming (EC 6.3.4.4), encoded by Parageobacillus_toebii_MAG_01__testmultiplegenomes.RAST.CDS.2110.
- N6-(1,2-Dicarboxyethyl)-AMP <-> AMP + Fumarate in the cytosol. N6 1 2 dicarboxyethylAMP AMP lyase fumarate forming (EC 4.3.2.2), encoded by Parageobacillus_toebii_MAG_01__testmultiplegenomes.RAST.CDS.276 or Parageobacillus_toebii_MAG_01__testmultiplegenomes.RAST.CDS.276.
- (S)-2-[5-Amino-1-(5-phospho-D-ribosyl)imidazole-4-carboxamido]succinate <-> H+ + Fumarate + 5-Amino-1-(5-Phospho-D-ribosyl)imidazole-4-carboxamide in the cytosol. 1 5 Phosphoribosyl 5 amino 4 N succinocarboxamide imidazole AMP lyase (EC 4.3.2.2), encoded by Parageobacillus_toebii_MAG_01__testmultiplegenomes.RAST.CDS.276.
- H+ + Diphosphate + 5-Amino-1-(5-Phospho-D-ribosyl)imidazole-4-carboxamide <-> 5-Phospho-alpha-D-ribose 1-diphosphate + 5a4icamide in the cytosol. 1 5 Phosphoribosyl 5 amino 4 imidazolecarboxamide pyrophosphate phosphoribosyltransferase (EC 2.4.2.7), encoded by Parageobacillus_toebii_MAG_01__testmultiplegenomes.RAST.CDS.2105.
- ATP + GDP -> ADP + GTP in the cytosol. ATP GDP phosphotransferase (EC 2.7.4.6), encoded by unknown gene.
- H2O + GTP -> H+ + Phosphate + GDP in the cytosol. GTP phosphohydrolase (EC 3.6.1.15, 3.6.1.5, 3.6.5.1), encoded by Parageobacillus_toebii_MAG_01__testmultiplegenomes.RAST.CDS.194.
- H2O + Guanosine 3',5'-bis(diphosphate) -> Diphosphate + GDP in the cytosol. guanosine 3 5 bisdiphosphate 3 diphosphohydrolase (EC 3.1.7.2), encoded by Parageobacillus_toebii_MAG_01__testmultiplegenomes.RAST.CDS.1023.
- H2O + GTP -> 2 H+ + Diphosphate + GMP in the cytosol. GTP diphosphohydrolase diphosphate forming (EC 3.6.1.19, 3.6.1.8), encoded by Parageobacillus_toebii_MAG_01__testmultiplegenomes.RAST.CDS.1643.
- ATP + GTP -> 2 H+ + AMP + Guanosine 3'-diphosphate 5'-triphosphate in the cytosol. ATP GTP 3 diphosphotransferase (EC 2.7.6.5), encoded by Parageobacillus_toebii_MAG_01__testmultiplegenomes.RAST.CDS.1023 or Parageobacillus_toebii_MAG_01__testmultiplegenomes.RAST.CDS.1078.
- ATP + Sulfate <-> Diphosphate + Adenosine 5'-phosphosulfate in the cytosol. ATP sulfate adenylyltransferase (EC 2.7.7.4), encoded by Parageobacillus_toebii_MAG_01__testmultiplegenomes.RAST.CDS.398 or Parageobacillus_toebii_MAG_01__testmultiplegenomes.RAST.CDS.397.
- H2O + DGTP -> 2 H+ + Diphosphate + DGMP in the cytosol. 2 Deoxyguanosine 5 triphosphate diphosphohydrolase (EC 3.6.1.-, 3.6.1.19), encoded by Parageobacillus_toebii_MAG_01__testmultiplegenomes.RAST.CDS.1643.
- H2O + DGMP -> Phosphate + Deoxyguanosine in the cytosol. 2 Deoxyguanosine 5 monophosphate phosphohydrolase (EC 3.1.3.5), encoded by Parageobacillus_toebii_MAG_01__testmultiplegenomes.RAST.CDS.481.
- ATP + Deoxyguanosine -> H+ + ADP + DGMP in the cytosol. ATP deoxyguanosine 5 phosphotransferase (EC 2.7.1.113), encoded by Parageobacillus_toebii_MAG_01__testmultiplegenomes.RAST.CDS.2271 and Parageobacillus_toebii_MAG_01__testmultiplegenomes.RAST.CDS.2270.
- ATP + H+ + DGMP <-> ADP + DGDP in the cytosol. ATP dGMP phosphotransferase (EC 2.7.4.12, 2.7.4.8), encoded by Parageobacillus_toebii_MAG_01__testmultiplegenomes.RAST.CDS.2139.
- ATP + H2O + L-Glutamine + N2-Formyl-N1-(5-phospho-D-ribosyl)glycinamide -> H+ + ADP + Phosphate + L-Glutamate + 2-(Formamido)-N1-(5-phospho-D-ribosyl)acetamidine in the cytosol. 5 Phosphoribosylformylglycinamide L glutamine amido ligase ADP forming (EC 6.3.5.3), encoded by Parageobacillus_toebii_MAG_01__testmultiplegenomes.RAST.CDS.278 and Parageobacillus_toebii_MAG_01__testmultiplegenomes.RAST.CDS.279.
- 5hxudidzcba -> CO2 + alltn_R in the cytosol. R06605, encoded by unknown gene.
- ATP + Bicarbonate + 5-amino-1-(5-phospho-D-ribosyl)imidazole -> H+ + ADP + Phosphate + 5-phosphoribosyl-5-carboxyaminoimidazole in the cytosol. 5 amino 1 5 phospho D ribosylimidazole carbon dioxide ligase ADP forming (EC 6.3.4.18), encoded by Parageobacillus_toebii_MAG_01__testmultiplegenomes.RAST.CDS.697.
- 5-phosphoribosyl-5-carboxyaminoimidazole <-> 5-amino-1-(5-phospho-D-ribosyl)imidazole-4-carboxylate in the cytosol. 5 carboxyamino 1 5 phospho D ribosylimidazole carboxymutase (EC 5.4.99.18), encoded by Parageobacillus_toebii_MAG_01__testmultiplegenomes.RAST.CDS.696.
- ATP + L-Aspartate + 5-amino-1-(5-phospho-D-ribosyl)imidazole-4-carboxylate -> H+ + ADP + Phosphate + (S)-2-[5-Amino-1-(5-phospho-D-ribosyl)imidazole-4-carboxamido]succinate in the cytosol. 1 5 Phosphoribosyl 5 amino 4 carboxyimidazole L aspartate ligase ADP forming (EC 6.3.2.6), encoded by Parageobacillus_toebii_MAG_01__testmultiplegenomes.RAST.CDS.277.
- ADP + Reduced thioredoxin -> H2O + DADP + Oxidized thioredoxin in the cytosol. 2 Deoxyadenosine 5 diphosphate oxidized thioredoxin 2 oxidoreductase (EC 1.17.4.1), encoded by Parageobacillus_toebii_MAG_01__testmultiplegenomes.RAST.CDS.144.
- ATP + H+ + DAMP <-> ADP + DADP in the cytosol. ATP dAMP phosphotransferase (EC 2.7.4.11, 2.7.4.3), encoded by Parageobacillus_toebii_MAG_01__testmultiplegenomes.RAST.CDS.16.
- GDP + Reduced thioredoxin -> H2O + DGDP + Oxidized thioredoxin in the cytosol. 2 Deoxyguanosine 5 diphosphate oxidized thioredoxin 2 oxidoreductase (EC 1.17.4.1), encoded by (Parageobacillus_toebii_MAG_01__testmultiplegenomes.RAST.CDS.871 or Parageobacillus_toebii_MAG_01__testmultiplegenomes.RAST.CDS.439 or Parageobacillus_toebii_MAG_01__testmultiplegenomes.RAST.CDS.1053) or Parageobacillus_toebii_MAG_01__testmultiplegenomes.RAST.CDS.144.
- H2O + DAMP -> Phosphate + Deoxyadenosine in the cytosol. 2 Deoxyadenosine 5 monophosphate phosphohydrolase (EC 3.1.3.5), encoded by Parageobacillus_toebii_MAG_01__testmultiplegenomes.RAST.CDS.481.
- ATP + Deoxyadenosine -> H+ + ADP + DAMP in the cytosol. ATP deoxyadenosine 5 phosphotransferase (EC 2.7.1.76), encoded by Parageobacillus_toebii_MAG_01__testmultiplegenomes.RAST.CDS.2270 and Parageobacillus_toebii_MAG_01__testmultiplegenomes.RAST.CDS.2271.